Galactose metabolism in Enterococcus faecalis TX0109
Subsystem of AGORA2 Enterococcus faecalis TX0109, a genome-scale metabolic model of Enterococcus faecalis TX0109, version 2.01. It holds 10 reactions and 20 genes.

reaction | equation | compartment | EC | gene rule | PMID
DDPGALA: 2-dehydro-3-deoxy-6-phosphogalactonate aldolase | 2-Dehydro-3-deoxy-D-galactonate 6-phosphate <-> Glyceraldehyde 3-phosphate + Pyruvate | cytosol | 4.1.2.21 | WP_002354733.1 or HMPREF9505_RS10595 | -
TGBPA: Tagatose-bisphosphate aldolase | D-Tagatose 1,6-biphosphate <-> Dihydroxyacetone phosphate + Glyceraldehyde 3-phosphate | cytosol | 4.1.2.40 | HMPREF9505_RS16580 or HMPREF9505_RS17780 | -
GAL6PI: galactose-6-phosphate isomerase | 6-Phospho-D-galactose <-> D-Tagatose 6-phosphate | cytosol | 5.3.1.26 | HMPREF9505_RS10245 or HMPREF9505_RS10250 | -
KLGH: 3-Ketolactose galactohydrolase | 3-Ketolactose + Water <-> 3-Keto-beta-D-galactose + beta D-glucose | cytosol | - | WP_033605461.1 or WP_010717015.1 or HMPREF9505_RS16570 | -
LACZ: b-galactosidase | Water + Lactose -> D-Galactose + D-glucose | cytosol | 3.2.1.23 | (WP_033605461.1 or HMPREF9505_RS16570 or WP_010717015.1) or (WP_010717015.1 or HMPREF9505_RS16570 or WP_033605461.1) | -
GALK: Galactokinase | ATP + D-Galactose -> ADP + D-galactopyranose 1-phosphate + proton | cytosol | 2.7.1.6 | WP_002397856.1 or HMPREF9505_RS11150 | -
GALT: Galactose-1-Phosphate Uridylyltransferase | D-galactopyranose 1-phosphate + proton + UTP <-> Diphosphate + UDP-D-galactose(2-) | cytosol | 2.7.7.10, 2.7.7.64 | WP_010716935.1 or WP_002397897.1 or HMPREF9505_RS05615 or HMPREF9505_RS13000 | -
UDPG4E: UDPglucose 4-Epimerase | UDPglucose <-> UDP-D-galactose(2-) | cytosol | 5.1.3.2 | HMPREF9505_RS18025 or HMPREF9505_RS07485 or HMPREF9505_RS05460 | -
UGLT: UDPglucose-Hexose-1-Phosphate Uridylyltransferase | D-galactopyranose 1-phosphate + UDPglucose <-> D-Glucose 1-phosphate + UDP-D-galactose(2-) | cytosol | 2.7.7.12 | - | -
GALU: UTP-Glucose-1-Phosphate Uridylyltransferase | D-Glucose 1-phosphate + proton + UTP <-> Diphosphate + UDPglucose | cytosol | 2.7.7.9 | WP_002357314.1 or HMPREF9505_RS16295 | -